AGORA2 Bacteroides fragilis HMW 616: Pentose and glucuronate interconversions
Organism: Bacteroides fragilis HMW 616
25 reactions and 38 genes.

1. arabinose-5-phosphate isomerase (A5PISO), EC 5.3.1.13
   D-ribulose 5-phosphate(2-) ⇌ D-Arabinose 5-phosphate  (cytosol)
   Genes: HMPREF1205_RS03065 or HMPREF1205_RS03285
   MetaNetX MNXR300

2. L-arabinitol:NADP oxidoreductase (ABTOXy), EC 1.1.1.21
   L-arabinitol + NADP+ ⇌ L-arabinose + H+ + NADPH  (cytosol)
   Genes: HMPREF1205_RS10580
   MetaNetX MNXR757

3. L-arabinose isomerase (ARAI), EC 5.3.1.4
   L-arabinose ⇌ L-Ribulose  (cytosol)
   Genes: HMPREF1205_RS17695 or WP_005819303.1
   MetaNetX MNXR5440

4. 2-deoxy-D-gluconate 3-dehydrogenase (DOGDH)
   2-Deoxy-D-gluconate + NAD+ ⇌ 3-Dehydro-2-deoxy-D-gluconate + H+ + NADH  (cytosol)
   Genes: HMPREF1205_RS03280

5. D ribose aldose ketose isomerase (DRIBI)
   D-ribose ⇌ D-ribulose  (cytosol)
   Genes: HMPREF1205_RS12200
   MetaNetX MNXR71594

6. GDP-L-gulose-epimerase (GDPGE)
   GDP-L-gulose ⇌ GDP-L-galactose  (cytosol)
   Genes: HMPREF1205_RS09345

7. L-Galactono-1,4-lactone:oxygen 3-oxidoreductase (GLACOR)
   L-Galactono-1,4-lactone + O2 ⇌ L-ascorbate + Hydrogen peroxide + H+  (cytosol)
   Genes: WP_005819792.1

8. D-Gluconate:NAD+ 5-oxidoreductase (GLCNOR)
   D-gluconate + NAD+ ⇌ 5-Dehydro-D-gluconate + H+ + NADH  (cytosol)
   Genes: WP_005779678.1

9. D-Galactono-1,4-lactone hydroxyacylhydrolase (GLHAH)
   gamma-D-Galactonolactone + H2O ⇌ D-Galactonate + H+  (cytosol)
   Genes: WP_005818778.1

10. ATP:D-galacturonate 1-phosphotransferase (GLRNTPT)
   ATP + D-Galacturonate ⇌ ADP + D-Galacturonate 1-phosphate  (cytosol)
   Genes: HMPREF1205_RS04570 or HMPREF1205_RS10685 or WP_005780344.1

11. glucuronate isomerase (D-glucuronate) (GUI1), EC 5.3.1.12
   D-glucuronate ⇌ D-Fructuronate  (cytosol)
   Genes: (HMPREF1205_RS13935 or WP_005820257.1) or WP_005820896.1
   MetaNetX MNXR2849

12. Mannonate oxidoreductase (MANAO), EC 1.1.1.57
   D-Mannonate + NAD+ ⇌ D-Fructuronate + H+ + NADH  (cytosol)
   Genes: HMPREF1205_RS03030
   MetaNetX MNXR3421

13. glucuronate isomerase (D-galacturonate) (GUI2), EC 5.3.1.12
   D-Galacturonate ⇌ D-Tagaturonate  (cytosol)
   Genes: (WP_005820257.1 or HMPREF1205_RS13935) or WP_005820896.1
   MetaNetX MNXR84894

14. lacaldehyde reductase (R-propane-1,2-diol forming) (LCARR), EC 1.1.1.77
   H+ + (R)-lactaldehyde + NADH ⇌ (R)-propane-1,2-diol + NAD+  (cytosol)
   Genes: WP_005822720.1 or HMPREF1205_RS02705
   MetaNetX MNXR30684

15. D-mannonate hydrolyase (MNNH), EC 4.2.1.8
   D-Mannonate → 2-Dehydro-3-deoxy-D-gluconate + H2O  (cytosol)
   Genes: WP_005779584.1 or HMPREF1205_RS03035
   MetaNetX MNXR3617

16. 2-dehydro-3-deoxygluconokinase (DDGLK), EC 2.7.1.178, 2.7.1.45
   2-Dehydro-3-deoxy-D-gluconate + ATP → 2-Dehydro-3-deoxy-D-gluconate 6-phosphate + ADP + H+  (cytosol)
   Genes: HMPREF1205_RS12005

17. 2-deoxy-D-gluconate 3-dehydrogenase (DGC3D2)
   2-Dehydro-3-deoxy-D-gluconate + NAD+ ⇌ 2,5-Diketo-3-deoxy-D-gluconate + H+ + NADH  (cytosol)
   Genes: HMPREF1205_RS03280

18. L-ribulose-5-phosphate 3-epimerase (RB5PE), EC 5.1.3.22, 5.-.-.-
   L-Ribulose 5-phosphate ⇌ L-Xylulose 5-phosphate  (cytosol)
   Genes: 1073388.3.3328_38.peg
   MetaNetX MNXR5347

19. L-ribulose-phosphate 4-epimerase (RBP4E), EC 5.1.3.4
   L-Ribulose 5-phosphate ⇌ D-xylulose 5-phosphate(2-)  (cytosol)
   Genes: WP_005776495.1 or HMPREF1205_RS21095 or HMPREF1205_RS16635
   MetaNetX MNXR4588

20. UDP galactose:undecaprenyl-phosphate galactose phosphotransferase (UCPGPT)
   Undecaprenyl phosphate + UDP-D-galactose(2-) ⇌ alpha-D-Galactosyl-diphosphoundecaprenol + UMP  (cytosol)
   Genes: HMPREF1205_RS18590 or HMPREF1205_RS12175

21. UDP-N-acetyl-D-glucosaminuronate 4-epimerase (UDPAGANTE)
   UDP-N-acetyl-D-glucosaminouronate ⇌ UDP-N-acetyl-D-galactosaminuronic acid  (cytosol)
   Genes: HMPREF1205_RS09345

22. UDP-glucose 4,6-hydro-lyase (UDP-4-dehydro-6-deoxy-D-glucose-forming) (UDPG46HL)
   UDPglucose ⇌ H2O + UDP-4-dehydro-6-deoxy-D-glucose  (cytosol)
   Genes: WP_005779584.1 or HMPREF1205_RS03035

23. UDPglucoseNAD+ oxidoreductase (UDPGDr), EC 1.1.1.22
   H2O + 2 NAD+ + UDPglucose ⇌ 3 H+ + 2 NADH + UDP-D-glucuronate  (cytosol)
   Genes: WP_005777777.1 or HMPREF1205_RS13915 or HMPREF1205_RS11640
   MetaNetX MNXR70030

24. UDPglucuronate 4-epimerase (UDPGE)
   UDP-D-glucuronate ⇌ UDPgalacturonate  (cytosol)
   Genes: WP_005780623.1 or HMPREF1205_RS10095

25. xylose isomerase (XYLI1), EC 5.3.1.5
   aldehydo-D-xylose ⇌ D-xylulose  (cytosol)
   Genes: (WP_005820227.1 or HMPREF1205_RS14075) or (HMPREF1205_RS07410 or WP_005821728.1)
   MetaNetX MNXR93714